EMBL GEMs Gordonia terrae 3612: Fructose and mannose metabolism
Organism: Gordonia terrae 3612
3 reactions and 3 genes.
The model file names no subsystems; reactions are grouped by the subsystem or pathway that their identifiers have in BiGG, VMH, KEGG or MetaCyc, so a group may be only a fragment of its pathway.

reaction | equation | compartment | EC | gene rule | PMID
Mannose 1 phosphate guanylyltransferase | GTP + H+ + D-Mannose 1-phosphate -> GDP-D-mannose + Diphosphate | cytosol | 2.7.7.13 | manB [WP_004020311_1] | -
L-rhamnose transport via proton symport | H+ [extracellular space] + L-Rhamnose [extracellular space] -> H+ [cytosol] + L-Rhamnose [cytosol] | several | - | BCM27_RS08450 [WP_004020296_1] | -
D sorbitol dehydrogenase  D fructose producing | NAD+ + D-Sorbitol -> D-Fructose + H+ + NADH | cytosol | 1.1.1.15 | BCM27_RS24030 [WP_004020470_1] | -